# Lipoic acid metabolism - Staphylococcus aureus subsp. aureus COL (MRSA)
KEGG pathway sac00785
Organism: Staphylococcus aureus subsp. aureus COL (MRSA) (Prokaryotes > Bacteria > Bacilli > Staphylococcus)
Derived from the reference map by orthology, which does not show that the pathway is active here.
Class: Metabolism > Metabolism of cofactors and vitamins

Pyruvate oxidation, pyruvate => acetyl-CoA (module M00307, complete in this genome)
(1) Pyruvate + Thiamin diphosphate => 2-(alpha-Hydroxyethyl)thiamine diphosphate. Pyruvate + Thiamin diphosphate <=> 2-(alpha-Hydroxyethyl)thiamine diphosphate + CO2 (R00014, EC 1.2.4.1). Catalysed by pyruvate dehydrogenase E1 component subunit alpha: pdhA (SACOL1102); pyruvate dehydrogenase E1 component subunit beta: pdhB (SACOL1103).
(2) 2-(alpha-Hydroxyethyl)thiamine diphosphate + Enzyme N6-(lipoyl)lysine <=> [Dihydrolipoyllysine-residue acetyltransferase] S-acetyldihydrolipoyllysine + Thiamin diphosphate (R03270, EC 1.2.4.1). Catalysed by pyruvate dehydrogenase E1 component subunit alpha: pdhA; pyruvate dehydrogenase E1 component subunit beta: pdhB.
(3) [Dihydrolipoyllysine-residue acetyltransferase] S-acetyldihydrolipoyllysine => Acetyl-CoA + Enzyme N6-(dihydrolipoyl)lysine. Acetyl-CoA + Enzyme N6-(dihydrolipoyl)lysine <=> CoA + [Dihydrolipoyllysine-residue acetyltransferase] S-acetyldihydrolipoyllysine (R02569, EC 2.3.1.12). Catalysed by pyruvate dehydrogenase E2 component (dihydrolipoyllysine-residue acetyltransferase): pdhC (SACOL1104).
Alternative to steps 1-3: Pyruvate => Acetyl-CoA. Pyruvate + CoA + NAD+ <=> Acetyl-CoA + CO2 + NADH + H+ (R00209, EC 1.2.1.104). Catalysed by pyruvate dehydrogenase E1 component subunit alpha: pdhA; pyruvate dehydrogenase E1 component subunit beta: pdhB; dihydrolipoyl dehydrogenase: pdhD (SACOL1105), lpdA (SACOL1563); pyruvate dehydrogenase E2 component (dihydrolipoyllysine-residue acetyltransferase): pdhC.
(4) Enzyme N6-(dihydrolipoyl)lysine <=> Enzyme N6-(lipoyl)lysine. Enzyme N6-(dihydrolipoyl)lysine + NAD+ <=> Enzyme N6-(lipoyl)lysine + NADH + H+ (R07618, EC 1.8.1.4). Catalysed by dihydrolipoyl dehydrogenase: pdhD, lpdA.

Glycine cleavage system (module M00621, complete in this genome)
(1) Glycine + Lipoylprotein <=> [Protein]-S8-aminomethyldihydrolipoyllysine + CO2 (R03425, EC 1.4.4.2). Catalysed by glycine cleavage system P protein (glycine dehydrogenase) subunit 1: SACOL1594; glycine cleavage system P protein (glycine dehydrogenase) subunit 2: SACOL1593.
(2) [Protein]-S8-aminomethyldihydrolipoyllysine + Tetrahydrofolate <=> Dihydrolipoylprotein + 5,10-Methylenetetrahydrofolate + Ammonia (R04125, EC 2.1.2.10). Catalysed by glycine cleavage system T protein (aminomethyltransferase): gcvT (SACOL1595).
(3) Dihydrolipoylprotein <=> Lipoylprotein. Dihydrolipoylprotein + NAD+ <=> Lipoylprotein + NADH + H+ (R03815, EC 1.8.1.4). Catalysed by dihydrolipoyl dehydrogenase: pdhD, lpdA.
(4) From the substrate of step 2: Glycine + Tetrahydrofolate => Ammonia + 5,10-Methylenetetrahydrofolate. Glycine + Tetrahydrofolate + NAD+ <=> 5,10-Methylenetetrahydrofolate + Ammonia + CO2 + NADH + H+ (R01221, EC 1.4.1.27). Catalysed by glycine cleavage system P protein (glycine dehydrogenase) subunit 1: SACOL1594; glycine cleavage system P protein (glycine dehydrogenase) subunit 2: SACOL1593; dihydrolipoyl dehydrogenase: pdhD, lpdA; glycine cleavage system T protein (aminomethyltransferase): gcvT; glycine cleavage system H protein: gcvH (SACOL0877).

Lipoic acid biosynthesis, animals and bacteria, octanoyl-ACP => dihydrolipoyl-H => dihydrolipoyl-E2 (module M00883, complete in this genome)
(1) Octanoyl-[acp] => [Glycine cleavage system H]-N6-octanoyl-L-lysine. Octanoyl-[acp] + Glycine cleavage system H <=> [Glycine cleavage system H]-N6-octanoyl-L-lysine + Acyl-carrier protein (R12428, EC 2.3.1.181). Catalysed by lipoyl(octanoyl) transferase: SACOL1591.
(2) [Glycine cleavage system H]-N6-octanoyl-L-lysine => Dihydrolipoylprotein. [Glycine cleavage system H]-N6-octanoyl-L-lysine + [Fe-S] cluster scaffold protein carrying a [4Fe-4S]2+ cluster + 2 S-Adenosyl-L-methionine + 2 Reduced [2Fe-2S] ferredoxin + 8 H+ <=> Dihydrolipoylprotein + [Fe-S] cluster scaffold protein + 2 Hydrogen sulfide + 4 Fe2+ + 2 L-Methionine + 2 5'-Deoxyadenosine + 2 Oxidized [2Fe-2S] ferredoxin (R12424, EC 2.8.1.8). Catalysed by lipoyl synthase: lipA (SACOL0927).
(3) Dihydrolipoylprotein => Enzyme N6-(dihydrolipoyl)lysine. Dihydrolipoylprotein + Lipoyl-carrier protein E2 <=> Glycine cleavage system H + Enzyme N6-(dihydrolipoyl)lysine (R12432, EC 2.3.1.204). Catalysed by lipoyl-[GcvH]:protein N-lipoyltransferase: SACOL0635.

Further reactions
[Lipoyl-carrier protein E2]-N6-octanoyl-L-lysine => Enzyme N6-(dihydrolipoyl)lysine. [Lipoyl-carrier protein E2]-N6-octanoyl-L-lysine + [Fe-S] cluster scaffold protein carrying a [4Fe-4S]2+ cluster + 2 S-Adenosyl-L-methionine + 2 Reduced [2Fe-2S] ferredoxin + 8 H+ <=> Enzyme N6-(dihydrolipoyl)lysine + [Fe-S] cluster scaffold protein + 2 Hydrogen sulfide + 4 Fe2+ + 2 L-Methionine + 2 5'-Deoxyadenosine + 2 Oxidized [2Fe-2S] ferredoxin (R12423, EC 2.8.1.8). Catalysed by lipoyl synthase: lipA.
Links Enzyme N6-(dihydrolipoyl)lysine + 2-Methylpropanoyl-CoA and [Dihydrolipoyllysine-residue (2-methylpropanoyl)transferase] S-(2-methylpropanoyl)dihydrolipoyllysine. 2-Methylpropanoyl-CoA + Enzyme N6-(dihydrolipoyl)lysine <=> CoA + [Dihydrolipoyllysine-residue (2-methylpropanoyl)transferase] S-(2-methylpropanoyl)dihydrolipoyllysine (R02662, EC 2.3.1.168). Catalysed by 2-oxoisovalerate dehydrogenase E2 component (dihydrolipoyl transacylase): SACOL1560.
Links Enzyme N6-(dihydrolipoyl)lysine + (S)-2-Methylbutanoyl-CoA and [Dihydrolipoyllysine-residue (2-methylpropanoyl)transferase] S-(2-methylbutanoyl)dihydrolipoyllysine. (S)-2-Methylbutanoyl-CoA + Enzyme N6-(dihydrolipoyl)lysine <=> CoA + [Dihydrolipoyllysine-residue (2-methylpropanoyl)transferase] S-(2-methylbutanoyl)dihydrolipoyllysine (R03174, EC 2.3.1.168). Catalysed by 2-oxoisovalerate dehydrogenase E2 component (dihydrolipoyl transacylase): SACOL1560.
Links Enzyme N6-(dihydrolipoyl)lysine + 3-Methylbutanoyl-CoA and [Dihydrolipoyllysine-residue (2-methylpropanoyl)transferase] S-(3-methylbutanoyl)dihydrolipoyllysine. 3-Methylbutanoyl-CoA + Enzyme N6-(dihydrolipoyl)lysine <=> CoA + [Dihydrolipoyllysine-residue (2-methylpropanoyl)transferase] S-(3-methylbutanoyl)dihydrolipoyllysine (R04097, EC 2.3.1.168). Catalysed by 2-oxoisovalerate dehydrogenase E2 component (dihydrolipoyl transacylase): SACOL1560.
2-Oxoglutarate + Thiamin diphosphate => 3-Carboxy-1-hydroxypropyl-ThPP. 2-Oxoglutarate + Thiamin diphosphate <=> 3-Carboxy-1-hydroxypropyl-ThPP + CO2 (R00621, EC 1.2.4.2). Catalysed by 2-oxoglutarate dehydrogenase E1 component: sucA (SACOL1449).
3-Carboxy-1-hydroxypropyl-ThPP + Enzyme N6-(lipoyl)lysine <=> [Dihydrolipoyllysine-residue succinyltransferase] S-succinyldihydrolipoyllysine + Thiamin diphosphate (R03316, EC 1.2.4.2). Catalysed by 2-oxoglutarate dehydrogenase E1 component: sucA.
Links Thiamin diphosphate + 3-Methyl-2-oxobutanoic acid and 2-Methyl-1-hydroxypropyl-ThPP. 3-Methyl-2-oxobutanoic acid + Thiamin diphosphate <=> 2-Methyl-1-hydroxypropyl-ThPP + CO2 (R07599, EC 1.2.4.4). Catalysed by 2-oxoisovalerate dehydrogenase E1 component subunit alpha: SACOL1562; 2-oxoisovalerate dehydrogenase E1 component subunit beta: SACOL1561.
Links 2-Methyl-1-hydroxypropyl-ThPP + Enzyme N6-(lipoyl)lysine and Thiamin diphosphate + [Dihydrolipoyllysine-residue (2-methylpropanoyl)transferase] S-(2-methylpropanoyl)dihydrolipoyllysine. 2-Methyl-1-hydroxypropyl-ThPP + Enzyme N6-(lipoyl)lysine <=> [Dihydrolipoyllysine-residue (2-methylpropanoyl)transferase] S-(2-methylpropanoyl)dihydrolipoyllysine + Thiamin diphosphate (R07600, EC 1.2.4.4). Catalysed by 2-oxoisovalerate dehydrogenase E1 component subunit alpha: SACOL1562; 2-oxoisovalerate dehydrogenase E1 component subunit beta: SACOL1561.
Links Thiamin diphosphate + 4-Methyl-2-oxopentanoate and 3-Methyl-1-hydroxybutyl-ThPP. 4-Methyl-2-oxopentanoate + Thiamin diphosphate <=> 3-Methyl-1-hydroxybutyl-ThPP + CO2 (R07601, EC 1.2.4.4). Catalysed by 2-oxoisovalerate dehydrogenase E1 component subunit alpha: SACOL1562; 2-oxoisovalerate dehydrogenase E1 component subunit beta: SACOL1561.
Links 3-Methyl-1-hydroxybutyl-ThPP + Enzyme N6-(lipoyl)lysine and Thiamin diphosphate + [Dihydrolipoyllysine-residue (2-methylpropanoyl)transferase] S-(3-methylbutanoyl)dihydrolipoyllysine. 3-Methyl-1-hydroxybutyl-ThPP + Enzyme N6-(lipoyl)lysine <=> [Dihydrolipoyllysine-residue (2-methylpropanoyl)transferase] S-(3-methylbutanoyl)dihydrolipoyllysine + Thiamin diphosphate (R07602, EC 1.2.4.4). Catalysed by 2-oxoisovalerate dehydrogenase E1 component subunit alpha: SACOL1562; 2-oxoisovalerate dehydrogenase E1 component subunit beta: SACOL1561.
Links Thiamin diphosphate + (S)-3-Methyl-2-oxopentanoic acid and 2-Methyl-1-hydroxybutyl-ThPP. (S)-3-Methyl-2-oxopentanoic acid + Thiamin diphosphate <=> 2-Methyl-1-hydroxybutyl-ThPP + CO2 (R07603, EC 1.2.4.4). Catalysed by 2-oxoisovalerate dehydrogenase E1 component subunit alpha: SACOL1562; 2-oxoisovalerate dehydrogenase E1 component subunit beta: SACOL1561.
Links 2-Methyl-1-hydroxybutyl-ThPP + Enzyme N6-(lipoyl)lysine and Thiamin diphosphate + [Dihydrolipoyllysine-residue (2-methylpropanoyl)transferase] S-(2-methylbutanoyl)dihydrolipoyllysine. 2-Methyl-1-hydroxybutyl-ThPP + Enzyme N6-(lipoyl)lysine <=> [Dihydrolipoyllysine-residue (2-methylpropanoyl)transferase] S-(2-methylbutanoyl)dihydrolipoyllysine + Thiamin diphosphate (R07604, EC 1.2.4.4). Catalysed by 2-oxoisovalerate dehydrogenase E1 component subunit alpha: SACOL1562; 2-oxoisovalerate dehydrogenase E1 component subunit beta: SACOL1561.
[Dihydrolipoyllysine-residue succinyltransferase] S-glutaryldihydrolipoyllysine => Enzyme N6-(dihydrolipoyl)lysine + Glutaryl-CoA. Glutaryl-CoA + Enzyme N6-(dihydrolipoyl)lysine <=> CoA + [Dihydrolipoyllysine-residue succinyltransferase] S-glutaryldihydrolipoyllysine (R02571, EC 2.3.1.61). Catalysed by 2-oxoglutarate dehydrogenase E2 component (dihydrolipoamide succinyltransferase): sucB (SACOL1448).
[Dihydrolipoyllysine-residue succinyltransferase] S-succinyldihydrolipoyllysine => Succinyl-CoA + Enzyme N6-(dihydrolipoyl)lysine. Succinyl-CoA + Enzyme N6-(dihydrolipoyl)lysine <=> CoA + [Dihydrolipoyllysine-residue succinyltransferase] S-succinyldihydrolipoyllysine (R02570, EC 2.3.1.61). Catalysed by 2-oxoglutarate dehydrogenase E2 component (dihydrolipoamide succinyltransferase): sucB.
(R)-Lipoate => Lipoyl-AMP. ATP + (R)-Lipoate <=> Diphosphate + Lipoyl-AMP (R07770, EC 6.3.1.20). Catalysed by lipoate---protein ligase: SACOL0398, SACOL1034.
Octanoic acid => [Lipoyl-carrier protein E2]-N6-octanoyl-L-lysine. ATP + Octanoic acid + Lipoyl-carrier protein E2 <=> [Lipoyl-carrier protein E2]-N6-octanoyl-L-lysine + AMP + Diphosphate (R12429, EC 6.3.1.20). Catalysed by lipoate---protein ligase: SACOL0398, SACOL1034.
(R)-Lipoate => Lipoylprotein. ATP + (R)-Lipoate + Glycine cleavage system H <=> Lipoylprotein + AMP + Diphosphate (R12433, EC 6.3.1.20). Catalysed by lipoate---protein ligase: SACOL0398, SACOL1034.
Dihydrolipoate => Dihydrolipoyl-AMP. ATP + Dihydrolipoate <=> Dihydrolipoyl-AMP + Diphosphate (R12434). Catalysed by lipoate---protein ligase: SACOL0398, SACOL1034.
(R)-Lipoate => Enzyme N6-(lipoyl)lysine. ATP + (R)-Lipoate + Lipoyl-carrier protein E2 <=> Enzyme N6-(lipoyl)lysine + AMP + Diphosphate (R12449, EC 6.3.1.20). Catalysed by lipoate---protein ligase: SACOL0398, SACOL1034.

Modules complete in this genome
Glycine cleavage system (M00621)
Pyruvate oxidation, pyruvate => acetyl-CoA (M00307)
Lipoic acid biosynthesis, animals and bacteria, octanoyl-ACP => dihydrolipoyl-H => dihydrolipoyl-E2 (M00883)
